SRR9222265.asm1 (Gibbons-Lab/2021_microbiome_course_data): Nucleotide Salvage Pathway
Organism: an organism or community that the file does not name
109 reactions and 55 genes.
The model file names no subsystems; reactions are grouped by the subsystem or pathway that their identifiers have in BiGG, VMH, KEGG or MetaCyc, so a group may be only a fragment of its pathway.

reaction | equation | compartment | EC | gene rule | PMID
3'-nucleotidase (UMP) (periplasm) | 3 UMP + H2O → Phosphate + Uridine | periplasm | 3.1.3.6 | k141_221_87 | -
3'-nucleotidase (CMP) (periplasm) | 3 CMP + H2O → Cytidine + Phosphate | periplasm | 3.1.3.6 | k141_140_2 or k141_221_87 | -
3'-nucleotidase (AMP) (periplasm) | 3 AMP + H2O → Adenosine + Phosphate | periplasm | 3.1.3.6 | k141_140_2 or k141_221_87 | -
3'-nucleotidase (GMP) (periplasm) | Guanosine 3 phosphate + H2O → Guanosine + Phosphate | periplasm | 3.1.3.6 | k141_221_87 | -
Adenylate kinase | AMP + ATP ⇌ 2 ADP | cytosol | 2.7.4.3 | k141_262_54 | -
Adentylate kinase (GTP) | AMP + GTP ⇌ ADP + GDP | cytosol | 2.7.4.10, 2.7.4.4 | k141_262_54 or k141_263_88 | -
AMP nucleosidase | AMP + H2O → Adenine + Alpha-D-Ribose 5-phosphate | cytosol | 3.2.2.4 | k141_1_231 | -
Adenine deaminase | Adenine + H2O + H+ → Hypoxanthine + Ammonium | cytosol | 3.5.4.2 | k141_110_187 | -
Hypoxanthine phosphoribosyltransferase (Hypoxanthine) | Hypoxanthine + 5-Phospho-alpha-D-ribose 1-diphosphate → IMP + Diphosphate | cytosol | 2.4.2.8 | k141_1_123 or k141_262_55 | -
5'-nucleotidase (IMP) | H2O + IMP → Inosine + Phosphate | cytosol | 3.1.3.5, 3.1.3.99 | k141_140_2 | -
Purine-nucleoside phosphorylase (Inosine) | Inosine + Phosphate ⇌ Hypoxanthine + Alpha-D-Ribose 1-phosphate | cytosol | 2.4.2.1, 2.4.2.15 | k141_120_44 or k141_1_260 | -
Purine-nucleoside phosphorylase (Deoxyinosine) | Deoxyinosine + Phosphate ⇌ 2-Deoxy-D-ribose 1-phosphate + Hypoxanthine | cytosol | 2.4.2.1, 2.4.2.4 | k141_120_44 or k141_1_260 | -
Deoxyuridine phosphorylase | Deoxyuridine + Phosphate ⇌ 2-Deoxy-D-ribose 1-phosphate + Uracil | cytosol | 2.4.2.1, 2.4.2.2, 2.4.2.3, 2.4.2.4 | k141_120_44 or k141_1_260 | -
Purine-nucleoside phosphorylase (Deoxyadenosine) | Deoxyadenosine + Phosphate ⇌ 2-Deoxy-D-ribose 1-phosphate + Adenine | cytosol | 2.4.2.1 | k141_120_44 or k141_1_260 | -
Purine-nucleoside phosphorylase (Deoxyguanosine) | Deoxyguanosine + Phosphate ⇌ 2-Deoxy-D-ribose 1-phosphate + Guanine | cytosol | 2.4.2.1, 2.4.2.4 | k141_120_44 or k141_1_260 | -
Thymidine phosphorylase | Phosphate + Thymidine ⇌ 2-Deoxy-D-ribose 1-phosphate + Thymine | cytosol | 2.4.2.2, 2.4.2.4 | k141_1_260 | -
Guanine deaminase | Guanine + H2O + H+ → Ammonium + Xanthine | cytosol | 3.5.4.3 | k141_1_219 | -
Purine-nucleoside phosphorylase (Xanthosine) | Phosphate + Xanthosine ⇌ Alpha-D-Ribose 1-phosphate + Xanthine | cytosol | 2.4.2.-, 2.4.2.1 | k141_120_44 or k141_1_260 | -
Purine-nucleoside phosphorylase (Adenosine) | Adenosine + Phosphate ⇌ Adenine + Alpha-D-Ribose 1-phosphate | cytosol | 2.4.2.1 | k141_120_44 or k141_1_260 | -
Adenine phosphoribosyltransferase | Adenine + 5-Phospho-alpha-D-ribose 1-diphosphate → AMP + Diphosphate | cytosol | 2.4.2.7, 2.4.2.8 | k141_262_55 or k141_98_296 | -
Purine-nucleoside phosphorylase (Guanosine) | Guanosine + Phosphate ⇌ Guanine + Alpha-D-Ribose 1-phosphate | cytosol | 2.4.2.1, 2.4.2.15 | k141_120_44 or k141_1_260 | -
Guanine phosphoribosyltransferase | Guanine + 5-Phospho-alpha-D-ribose 1-diphosphate → GMP + Diphosphate | cytosol | 2.4.2.22, 2.4.2.7, 2.4.2.8 | k141_1_123 or k141_262_55 or k141_98_296 | -
Guanylate kinase (GMP:ATP) | ATP + GMP ⇌ ADP + GDP | cytosol | 2.7.4.8 | k141_263_88 | -
5'-nucleotidase (GMP) | GMP + H2O → Guanosine + Phosphate | cytosol | 3.1.3.5 | k141_140_2 or k141_99_1 | -
Xanthine phosphoribosyltransferase | 5-Phospho-alpha-D-ribose 1-diphosphate + Xanthine → Diphosphate + Xanthosine 5'-phosphate | cytosol | 2.4.2.22, 2.4.2.8 | k141_193_80 or k141_1_123 or k141_262_55 | -
5'-nucleotidase (XMP) | H2O + Xanthosine 5'-phosphate → Phosphate + Xanthosine | cytosol | 3.1.3.5 | k141_140_2 or k141_99_1 | -
Dihydrouracil dehydrogenase (NAD) | 5,6-dihydrouracil + NAD+ ⇌ H+ + NADH + Uracil | cytosol | 1.3.1.1 | k141_1_177 or k141_98_302 or (k141_1_177 and k141_98_302) | -
Uracil phosphoribosyltransferase | 5-Phospho-alpha-D-ribose 1-diphosphate + Uracil → Diphosphate + UMP | cytosol | 2.4.2.9 | k141_1_196 | -
5'-nucleotidase (UMP) | H2O + UMP → Phosphate + Uridine | cytosol | 3.1.3.5 | k141_140_2 or k141_99_1 | -
Uridine kinase  ATPUridine | ATP + Uridine → ADP + H+ + UMP | cytosol | 2.7.1.213, 2.7.1.48 | k141_110_5 or k141_1_482 | -
UMP kinase | ATP + UMP ⇌ ADP + UDP | cytosol | 2.7.4.14, 2.7.4.22, 2.7.4.4 | k141_145_226 or k141_262_54 or k141_263_32 or k141_98_255 or (k141_145_226 and k141_98_255) | -
Uridine kinase (GTP:Uridine) | GTP + Uridine → GDP + H+ + UMP | cytosol | 2.7.1.48 | k141_110_5 or k141_1_482 | -
Ap4A synthetase | 2 ATP + H+ → P1,P4-Bis(5'-adenosyl) tetraphosphate + Diphosphate | cytosol | 2.7.7 | k141_1_153 or k141_263_95 | -
Ap4A hydrolase | P1,P4-Bis(5'-adenosyl) tetraphosphate + H2O → 2 ADP + 2 H+ | cytosol | 3.6.1.41 | - | -
ATP amine hydrolysis (spontaneous) | ATP + H2O + H+ → ITP + Ammonium | cytosol | 3.5.4.17, 3.5.4.18 | none (spontaneous) | -
Adentylate kinase (ITP) | AMP + ITP ⇌ ADP + IDP | cytosol | - | k141_262_54 | -
Nucleoside-triphosphatase (ITP) | H2O + ITP → H+ + IDP + Phosphate | cytosol | 3.6.1.5 | k141_145_220 | -
Nucleoside triphosphate pyrophosphorylase (itp) | H2O + ITP → H+ + IMP + Diphosphate | cytosol | 3.6.1.-, 3.6.1.8, 3.6.1.9 | k141_110_155 or k141_98_203 | -
Cytosine deaminase | Cytosine + H2O + H+ → Ammonium + Uracil | cytosol | 3.5.4.1 | k141_136_16 | -
Cytidylate kinase (CMP) | ATP + CMP ⇌ ADP + CDP | cytosol | 2.7.4.14, 2.7.4.25 | k141_262_54 or k141_263_32 or k141_98_255 | -
Nucleoside-diphosphate kinase (ATP:CDP) | ATP + CDP ⇌ ADP + CTP | cytosol | 2.7.4.6 | k141_193_158 or k141_262_54 | -
Nucleoside-triphosphatase (CTP) | CTP + H2O → CDP + H+ + Phosphate | cytosol | 3.6.1.15, 3.6.1.5 | k141_145_220 | -
Pyruvate kinase(4) | CDP + H+ + Phosphoenolpyruvate → CTP + Pyruvate | cytosol | 2.7.1.40 | k141_221_12 | -
Nucleoside triphosphate pyrophosphorylase (ctp) | CTP + H2O → CMP + H+ + Diphosphate | cytosol | 3.6.1.65, 3.6.1.8, 3.6.1.9 | k141_101_71 or k141_98_203 | -
Ribonucleoside triphosphate reductase  CTP | CTP + Reduced thioredoxin → DCTP + H2O + Oxidized thioredoxin | cytosol | 1.17.4.2 | k141_145_105 or k141_145_191 or k141_145_192 | -
DCTP deaminase | DCTP + H2O + H+ → DUTP + Ammonium | cytosol | 3.5.4.13 | k141_263_39 | -
DUTP diphosphatase | DUTP + H2O → DUMP + H+ + Diphosphate | cytosol | 3.6.1.-, 3.6.1.23, 3.6.1.9 | k141_101_71 or k141_221_93 or k141_98_203 | -
5'-nucleotidase (dUMP) | DUMP + H2O → Deoxyuridine + Phosphate | cytosol | 3.1.3.5, 3.1.3.89 | k141_140_2 or k141_99_1 | -
Deoxyuridine kinase (ATP:Deoxyuridine) | ATP + Deoxyuridine → ADP + DUMP + H+ | cytosol | 2.7.1.145, 2.7.1.21 | k141_1_580 | -
Thymidylate synthase | DUMP + 5,10-Methylenetetrahydrofolate → 7,8-Dihydrofolate + DTMP | cytosol | 2.1.1.45 | k141_98_245 | -
DTMP kinase | ATP + DTMP ⇌ ADP + DTDP | cytosol | 2.7.4.12, 2.7.4.13, 2.7.4.9 | - | -
Nucleoside-diphosphate kinase (ATP:dTDP) | ATP + DTDP ⇌ ADP + DTTP | cytosol | 2.7.4.6 | k141_193_158 or k141_262_54 | -
Nucleoside triphosphate pyrophosphorylase (dttp) | DTTP + H2O → DTMP + H+ + Diphosphate | cytosol | 3.6.1.19, 3.6.1.9 | k141_101_71 or k141_98_203 | -
5'-nucleotidase (dTMP) | DTMP + H2O → Phosphate + Thymidine | cytosol | 3.1.3.35, 3.1.3.5, 3.1.3.89 | k141_140_2 or k141_99_1 | -
Thymidine kinase (ATP:thymidine) | ATP + Thymidine → ADP + DTMP + H+ | cytosol | 2.7.1.145, 2.7.1.21 | k141_1_580 | -
Uridylate kinase (dUMP) | ATP + DUMP ⇌ ADP + DUDP | cytosol | 2.7.4.13, 2.7.4.4, 2.7.4.9 | k141_145_226 or k141_262_54 or k141_98_255 | -
Nucleoside-diphosphate kinase (ATP:dUDP) | ATP + DUDP ⇌ ADP + DUTP | cytosol | 2.7.4.6 | k141_193_158 or k141_262_54 | -
Nucleoside-diphosphate kinase (ATP:dCDP) | ATP + DCDP ⇌ ADP + DCTP | cytosol | 2.7.4.6 | k141_193_158 or k141_262_54 | -
Nucleoside triphosphate pyrophosphorylase (dctp) | DCTP + H2O → DCMP + H+ + Diphosphate | cytosol | 3.6.1.12, 3.6.1.65, 3.6.1.9 | k141_101_71 or k141_98_203 | -
Cytidylate kinase (dCMP) | ATP + DCMP ⇌ ADP + DCDP | cytosol | 2.7.4.13, 2.7.4.14, 2.7.4.25 | k141_262_54 or k141_98_255 | -
5'-nucleotidase (dCMP) | DCMP + H2O → Deoxycytidine + Phosphate | cytosol | 3.1.3.5, 3.1.3.89 | k141_140_2 or k141_99_1 | -
Deoxycytidine deaminase | Deoxycytidine + H2O + H+ → Deoxyuridine + Ammonium | cytosol | 3.5.4.5 | k141_120_65 or k141_263_39 | -
Ribonucleoside-triphosphate reductase (CTP) (flavodoxin) | CTP + Flavodoxin (reduced) - obsolete → DCTP + Flavodoxin (oxidized) - obsolete + H2O | cytosol | - | k141_145_192 or k141_241_127 or (k141_145_192 and k141_241_127) | -
Ribonucleoside-diphosphate reductase (CDP) | CDP + Reduced thioredoxin → DCDP + H2O + Oxidized thioredoxin | cytosol | 1.17.4.1 | k141_101_94 or k141_145_105 or k141_88_19 or (k141_145_105 and k141_145_191) | -
Diguanylate cyclase | 2 GTP → Cyclic diguanosine monophosphate + 2 Diphosphate | cytosol | - | k141_110_60 or k141_1_291 | -
GTP diphosphohydrolase | GTP + 2 H2O → GMP + 2 H+ + 2 Phosphate | cytosol | 3.6.1.5 | k141_136_31 | -
GTP amine hydrolysis (spontaneous) | GTP + H2O + H+ → Ammonium + XTP | cytosol | - | none (spontaneous) | -
Nucleoside triphosphate pyrophosphorylase (xtp) | H2O + XTP → H+ + Diphosphate + Xanthosine 5'-phosphate | cytosol | 3.6.1.-, 3.6.1.66 | k141_110_155 or k141_98_203 | -
Linear diguanylate phosphodiesterase | 5-Phosphoguanylyl(3->5)guanosine + H2O → 2 GMP + H+ | cytosol | - | - | -
Nucleoside-diphosphate kinase (ATP:GDP) | ATP + GDP ⇌ ADP + GTP | cytosol | 2.7.4.6 | k141_193_158 or k141_262_54 | -
Nucleoside-diphosphate kinase (ATP:UDP) | ATP + UDP ⇌ ADP + UTP | cytosol | 2.7.4.6 | k141_193_158 or k141_262_54 | -
Nucleoside triphosphate pyrophosphorylase (utp) | H2O + UTP → H+ + Diphosphate + UMP | cytosol | 3.6.1.8, 3.6.1.9 | k141_98_203 | -
Ribonucleoside triphosphate reductase  UTP | Reduced thioredoxin + UTP → DUTP + H2O + Oxidized thioredoxin | cytosol | 1.17.4.2 | k141_145_105 or k141_145_191 or k141_145_192 | -
Ribonucleoside-triphosphate reductase (UTP) (flavodoxin) | Flavodoxin (reduced) - obsolete + UTP → DUTP + Flavodoxin (oxidized) - obsolete + H2O | cytosol | - | k141_145_192 or k141_241_127 or (k141_145_192 and k141_241_127) | -
Nicotinate-nucleotide adenylyltransferase | ATP + H+ + Nicotinate D-ribonucleotide ⇌ Deamino-NAD+ + Diphosphate | cytosol | 2.7.7.1, 2.7.7.18 | k141_263_90 | -
5'-nucleotidase (UMP) | H2O + UMP → Phosphate + Uridine | periplasm | 3.1.3.5 | k141_221_87 | -
5'-nucleotidase (CMP) | CMP + H2O → Cytidine + Phosphate | cytosol | 3.1.3.5, 3.1.3.91 | k141_140_2 or k141_99_1 | -
Cytidine deaminase | Cytidine + H2O + H+ → Ammonium + Uridine | cytosol | 3.5.4.5 | k141_120_65 | -
ATP:cytidine 5'-phosphotransferase | ATP + Cytidine → ADP + CMP + H+ | cytosol | 2.7.1.213, 2.7.1.48 | k141_110_5 or k141_1_482 | -
Cytidine kinase (GTP) | Cytidine + GTP → CMP + GDP + H+ | cytosol | 2.7.1.213, 2.7.1.48 | k141_110_5 or k141_1_482 | -
5'-nucleotidase (AMP) | AMP + H2O → Adenosine + Phosphate | cytosol | 3.1.3.5 | k141_140_2 or k141_99_1 | -
Adenosine deaminase | Adenosine + H2O + H+ → Inosine + Ammonium | cytosol | 3.5.4.4 | k141_136_16 | -
Adenosine kinase | Adenosine + ATP → ADP + AMP + H+ | cytosol | 2.7.1.20, 2.7.1.74 | k141_262_54 or k141_98_332 | -
Nucleoside-triphosphatase (GTP) | GTP + H2O → GDP + H+ + Phosphate | cytosol | 3.6.1.15, 3.6.1.5, 3.6.5.1, 3.6.5.2, 3.6.5.3, 3.6.5.4, 3.6.5.5, 3.6.5.6 | k141_145_220 or k141_145_49 or k141_221_18 or k141_274_60 or k141_98_250 or k141_99_10 or (k141_110_155 and k141_274_170 and k141_274_60 and k141_98_230) | -
Nucleoside triphosphate pyrophosphorylase (gtp) | GTP + H2O → GMP + H+ + Diphosphate | cytosol | 3.6.1.-, 3.6.1.8, 3.6.1.9 | k141_98_203 | -
Nucleoside triphosphate pyrophosphorylase (atp) | ATP + H2O → AMP + H+ + Diphosphate | cytosol | 3.6.1.8, 3.6.1.9 | k141_98_203 | -
Nucleoside triphosphate tripolyhydrolase | GTP + H2O → Guanosine + Inorganic triphosphate | cytosol | - | k141_145_219 | -
Pyruvate kinase(2) | H+ + Phosphoenolpyruvate + UDP → Pyruvate + UTP | cytosol | 2.7.1.40 | k141_221_12 | -
Pyruvate kinase(3) | GDP + H+ + Phosphoenolpyruvate → GTP + Pyruvate | cytosol | 2.7.1.40 | k141_221_12 | -
Ribonucleoside-diphosphate reductase (ADP) | ADP + Reduced thioredoxin → DADP + H2O + Oxidized thioredoxin | cytosol | 1.17.4.1 | k141_101_94 or k141_145_105 or k141_88_19 or (k141_145_105 and k141_145_191) | -
Deoxyadenylate kinase | ATP + DAMP ⇌ ADP + DADP | cytosol | 2.7.4.11, 2.7.4.13, 2.7.4.3 | k141_262_54 | -
Nucleoside-diphosphate kinase (ATP:dADP) | ATP + DADP ⇌ ADP + DATP | cytosol | 2.7.4.6 | k141_193_158 or k141_262_54 | -
DATP amine hydrolysis (spontaneous) | DATP + H2O + H+ → DITP(4-) + Ammonium | cytosol | - | none (spontaneous) | -
Nucleoside triphosphate pyrophosphorylase (ditp) | DITP(4-) + H2O → DIMP C10H12N4O7P + H+ + Diphosphate | cytosol | 3.6.1.-, 3.6.1.66 | k141_110_155 or k141_98_203 | -
5'-nucleotidase (dIMP) | DIMP C10H12N4O7P + H2O → Deoxyinosine + Phosphate | cytosol | - | k141_140_2 | -
Nucleoside triphosphate pyrophosphorylase (datp) | DATP + H2O → DAMP + H+ + Diphosphate | cytosol | 3.6.1.19, 3.6.1.9 | k141_98_203 | -
5'-nucleotidase (dAMP) | DAMP + H2O → Deoxyadenosine + Phosphate | cytosol | 3.1.3.5, 3.1.3.89 | k141_140_2 or k141_99_1 | -
Deoxyadenosine deaminase | Deoxyadenosine + H2O + H+ → Deoxyinosine + Ammonium | cytosol | 3.5.4.4 | k141_136_16 | -
Ribonucleoside-diphosphate reductase (GDP) | GDP + Reduced thioredoxin → DGDP + H2O + Oxidized thioredoxin | cytosol | 1.17.4.1 | k141_101_94 or k141_145_105 or k141_88_19 or (k141_145_105 and k141_145_191) | -
Deoxyguanylate kinase (dGMP:ATP) | ATP + DGMP ⇌ ADP + DGDP | cytosol | 2.7.4.12, 2.7.4.13, 2.7.4.8 | k141_263_88 | -
Nucleoside-diphosphate kinase (ATP:dGDP) | ATP + DGDP ⇌ ADP + DGTP | cytosol | 2.7.4.6 | k141_193_158 or k141_262_54 | -
Nucleoside triphosphate pyrophosphorylase (dgtp) | DGTP + H2O → DGMP + H+ + Diphosphate | cytosol | 3.6.1.-, 3.6.1.19, 3.6.1.9 | k141_98_203 | -
5'-nucleotidase (dGMP) | DGMP + H2O → Deoxyguanosine + Phosphate | cytosol | 3.1.3.5, 3.1.3.89 | k141_140_2 or k141_99_1 | -
Nucleoside triphosphate tripolyhydrolase | DGTP + H2O → Deoxyguanosine + Inorganic triphosphate | cytosol | 3.1.5.1 | k141_145_219 | -
Ribonucleoside-diphosphate reductase (UDP) | Reduced thioredoxin + UDP → DUDP + H2O + Oxidized thioredoxin | cytosol | 1.17.4.1 | k141_101_94 or k141_145_105 or k141_88_19 or (k141_145_105 and k141_145_191) | -
Ribonucleoside triphosphate reductase  ATP | ATP + Reduced thioredoxin → DATP + H2O + Oxidized thioredoxin | cytosol | 1.17.4.2 | k141_145_105 or k141_145_191 or k141_145_192 | -
Ribonucleoside-triphosphate reductase (ATP) (flavodoxin) | ATP + Flavodoxin (reduced) - obsolete → DATP + Flavodoxin (oxidized) - obsolete + H2O | cytosol | - | k141_145_192 or k141_241_127 or (k141_145_192 and k141_241_127) | -
Ribonucleoside triphosphate reductase  GTP | GTP + Reduced thioredoxin → DGTP + H2O + Oxidized thioredoxin | cytosol | 1.17.4.2 | k141_145_105 or k141_145_191 or k141_145_192 | -
Ribonucleoside-triphosphate reductase (GTP) (flavodoxin) | Flavodoxin (reduced) - obsolete + GTP → DGTP + Flavodoxin (oxidized) - obsolete + H2O | cytosol | - | k141_145_192 or k141_241_127 or (k141_145_192 and k141_241_127) | -

Genes: k141_221_87, k141_140_2, k141_136_16, k141_110_187, k141_262_54, k141_263_88, k141_98_332, k141_262_55, k141_98_296, k141_1_231, k141_1_153, k141_263_95, k141_120_65, k141_110_5, k141_1_482, k141_263_32, k141_98_255, k141_263_39, k141_110_60, k141_1_291, k141_1_177, k141_98_302, k141_1_580, k141_120_44, k141_1_260, k141_101_71, k141_221_93, k141_98_203, k141_136_31, k141_1_219, k141_1_123, k141_193_158, k141_263_90, k141_99_1, k141_145_220, k141_145_49, k141_221_18, k141_274_60, k141_98_250, k141_99_10, k141_110_155, k141_274_170, k141_98_230, k141_145_219, k141_221_12, k141_101_94, k141_145_105, k141_88_19, k141_145_191, k141_145_192, k141_241_127, k141_98_245, k141_145_226, k141_1_196, k141_193_80